A KEGG organism pathway
Organism: Calothrix sp. PCC 7507 (Prokaryotes > Bacteria > Cyanobacteriota > Calothrix)
Genes are placed on KEGG's reference pathway by orthology. The organism may not use every step.

Reaction sequence 1
(1) Nitrate => Nitrite. Nitrite + H2O + 2 Oxidized ferredoxin <=> Nitrate + 2 Reduced ferredoxin (R00791, EC 1.7.7.2). Catalysed by ferredoxin-nitrate reductase: Cal7507_2113.
(2) Nitrite => Ammonia. Ammonia + 2 H2O + 6 Oxidized ferredoxin <=> Nitrite + 6 Reduced ferredoxin + 6 H+ (R00790, EC 1.7.7.1). Catalysed by ferredoxin-nitrite reductase: Cal7507_0648, Cal7507_2110.

Further reactions
Nitrogen => Ammonia. 16 ATP + Nitrogen + 8 Reduced ferredoxin + 8 H+ + 16 H2O <=> 16 Orthophosphate + 16 ADP + 8 Oxidized ferredoxin + 2 Ammonia + Hydrogen (R05185, EC 1.18.6.1). Catalysed by nitrogenase molybdenum-iron protein alpha chain: Cal7507_0083; nitrogenase iron protein NifH: Cal7507_0082, Cal7507_5523; nitrogenase molybdenum-iron protein beta chain: Cal7507_0113.

The pathway described above: Nitrogen cycle - Calothrix sp. PCC 7507
KEGG pathway calo01310
Class: Pathway map

Modules complete in this genome
Assimilatory nitrate reduction, nitrate => ammonia (M00531)
Nitrogen fixation, nitrogen => ammonia (M00175)
